Metabolic pathways - Burkholderia gladioli ATCC 10248 (part 3 of 10)
KEGG pathway bgo01100
Organism: Burkholderia gladioli ATCC 10248 (Prokaryotes > Bacteria > Betaproteobacteria > Burkholderia)
Genes are placed on KEGG's reference pathway by orthology. The organism may not use every step.

Betaine degradation, bacteria, betaine => pyruvate (module M00975, complete in this genome)
2) N,N-Dimethylglycine <=> Sarcosine. N,N-Dimethylglycine + Tetrahydrofolate + Electron-transferring flavoprotein <=> Sarcosine + 5,10-Methylenetetrahydrofolate + Reduced electron-transferring flavoprotein (R01565, EC 1.5.8.4). Catalysed by dimethylglycine dehydrogenase: BM43_4044. Alternatively: N,N-Dimethylglycine + 2 Oxidized ferredoxin + H2O <=> Sarcosine + Formaldehyde + 2 Reduced ferredoxin + 2 H+ (R13028, EC 1.5.7.3). Catalysed by N,N-dimethylglycine/sarcosine dehydrogenase: BM43_4381; N,N-dimethylglycine/sarcosine dehydrogenase ferredoxin subunit: BM43_4382; N,N-dimethylglycine/sarcosine catabolism electron transfer flavoprotein subunit alpha: BM43_4383; N,N-dimethylglycine/sarcosine catabolism electron transfer flavoprotein subunit beta: BM43_4384.
3) Sarcosine <=> Glycine. Sarcosine + H2O + Oxygen <=> Glycine + Formaldehyde + Hydrogen peroxide (R00610, EC 1.5.3.1). Catalysed by sarcosine oxidase, subunit alpha: BM43_4052, BM43_4312; sarcosine oxidase, subunit beta: BM43_4054, BM43_4310; sarcosine oxidase, subunit delta: BM43_4053, soxD (BM43_4311); sarcosine oxidase, subunit gamma: BM43_4051, BM43_4313. Alternatively: Sarcosine + Tetrahydrofolate + Oxygen <=> Glycine + 5,10-Methylenetetrahydrofolate + Hydrogen peroxide (R12967, EC 1.5.3.24). Catalysed by sarcosine oxidase, subunit alpha: BM43_4052, BM43_4312; sarcosine oxidase, subunit beta: BM43_4054, BM43_4310; sarcosine oxidase, subunit delta: BM43_4053, soxD; sarcosine oxidase, subunit gamma: BM43_4051, BM43_4313. Alternatively: Sarcosine + 2 Oxidized ferredoxin + H2O <=> Glycine + Formaldehyde + 2 Reduced ferredoxin + 2 H+ (R13029, EC 1.5.7.3). Catalysed by N,N-dimethylglycine/sarcosine dehydrogenase: BM43_4381; N,N-dimethylglycine/sarcosine dehydrogenase ferredoxin subunit: BM43_4382; N,N-dimethylglycine/sarcosine catabolism electron transfer flavoprotein subunit alpha: BM43_4383; N,N-dimethylglycine/sarcosine catabolism electron transfer flavoprotein subunit beta: BM43_4384.
4) Glycine <=> L-Serine. 5,10-Methylenetetrahydrofolate + Glycine + H2O <=> Tetrahydrofolate + L-Serine (R00945, EC 2.1.2.1). Catalysed by glycine hydroxymethyltransferase: BM43_2120, BM43_7243.
5) L-Serine <=> Pyruvate. L-Serine <=> Pyruvate + Ammonia (R00220, EC 4.3.1.17, 4.3.1.19). Catalysed by L-serine dehydratase: BM43_1509, BM43_4309; threonine dehydratase: psdht (BM43_3741), ilvA (BM43_4621), BM43_6207, ilvA (BM43_940).

PreQ1 biosynthesis, GTP => 7-Aminomethyl-7-deazaguanine (module M00988, complete in this genome)
1) GTP <=> Formamidopyrimidine nucleoside triphosphate. Reaction R00428 (folE, folE2, BM43_6932), as in step 1 of module M00126.
2) Formamidopyrimidine nucleoside triphosphate <=> 2,5-Diaminopyrimidine nucleoside triphosphate. Reaction R05046 (folE, folE2, BM43_6932), as in step 2 of module M00126.
3) 2,5-Diaminopyrimidine nucleoside triphosphate <=> 2,5-Diamino-6-(5'-triphosphoryl-3',4'-trihydroxy-2'-oxopentyl)-amino-4-oxopyrimidine. Reaction R05048 (folE, folE2, BM43_6932), as in step 3 of module M00126.
4) 2,5-Diamino-6-(5'-triphosphoryl-3',4'-trihydroxy-2'-oxopentyl)-amino-4-oxopyrimidine <=> 7,8-Dihydroneopterin 3'-triphosphate. Reaction R04639 (folE, folE2, BM43_6932), as in step 4 of module M00126.
5) 7,8-Dihydroneopterin 3'-triphosphate <=> 6-Carboxy-5,6,7,8-tetrahydropterin. 7,8-Dihydroneopterin 3'-triphosphate + H2O <=> 6-Carboxy-5,6,7,8-tetrahydropterin + Acetaldehyde + Triphosphate (R09959, EC 4.1.2.50). Catalysed by 6-pyruvoyltetrahydropterin/6-carboxytetrahydropterin synthase: queD (BM43_1338), BM43_2611.
6) 6-Carboxy-5,6,7,8-tetrahydropterin <=> 7-Carboxy-7-carbaguanine. 6-Carboxy-5,6,7,8-tetrahydropterin <=> 7-Carboxy-7-carbaguanine + Ammonia (R10002, EC 4.3.99.3). Catalysed by 7-carboxy-7-deazaguanine synthase: BM43_1339.
7) 7-Carboxy-7-carbaguanine <=> 7-Cyano-7-carbaguanine. 2 ATP + Ammonia + 7-Carboxy-7-carbaguanine <=> 2 AMP + 2 Diphosphate + 7-Cyano-7-carbaguanine (R09978, EC 6.3.4.20). Catalysed by 7-cyano-7-deazaguanine synthase: queC (BM43_1340).
8) 7-Cyano-7-carbaguanine <=> 7-Aminomethyl-7-carbaguanine. 7-Aminomethyl-7-carbaguanine + 2 NADP+ <=> 7-Cyano-7-carbaguanine + 2 NADPH + 2 H+ (R07605, EC 1.7.1.13). Catalysed by 7-cyano-7-deazaguanine reductase: queF (BM43_941).

UDP-MurNAc biosynthesis, Fru-6P => UDP-MurNAc (module M00995, complete in this genome)
1) D-Fructose 6-phosphate <=> D-Glucosamine 6-phosphate. L-Glutamine + D-Fructose 6-phosphate <=> L-Glutamate + D-Glucosamine 6-phosphate (R00768, EC 2.6.1.16). Catalysed by glutamine---fructose-6-phosphate transaminase (isomerizing): BM43_1024, glmS (BM43_1183).
2) D-Glucosamine 6-phosphate <=> alpha-D-Glucosamine 1-phosphate. alpha-D-Glucosamine 1-phosphate <=> D-Glucosamine 6-phosphate (R02060, EC 5.4.2.10). Catalysed by phosphoglucosamine mutase: glmM (BM43_2678).
3) alpha-D-Glucosamine 1-phosphate <=> N-Acetyl-alpha-D-glucosamine 1-phosphate. Acetyl-CoA + alpha-D-Glucosamine 1-phosphate <=> CoA + N-Acetyl-alpha-D-glucosamine 1-phosphate (R05332, EC 2.3.1.157). Catalysed by bifunctional UDP-N-acetylglucosamine pyrophosphorylase / glucosamine-1-phosphate N-acetyltransferase: glmU (BM43_1182).
4) N-Acetyl-alpha-D-glucosamine 1-phosphate <=> UDP-N-acetyl-alpha-D-glucosamine. UTP + N-Acetyl-alpha-D-glucosamine 1-phosphate <=> Diphosphate + UDP-N-acetyl-alpha-D-glucosamine (R00416, EC 2.7.7.23). Catalysed by bifunctional UDP-N-acetylglucosamine pyrophosphorylase / glucosamine-1-phosphate N-acetyltransferase: glmU.
5) UDP-N-acetyl-alpha-D-glucosamine <=> UDP-N-acetyl-3-(1-carboxyvinyl)-D-glucosamine. Phosphoenolpyruvate + UDP-N-acetyl-alpha-D-glucosamine <=> UDP-N-acetyl-3-(1-carboxyvinyl)-D-glucosamine + Orthophosphate (R00660, EC 2.5.1.7). Catalysed by UDP-N-acetylglucosamine 1-carboxyvinyltransferase: murA (BM43_1766), BM43_5091.
6) UDP-N-acetyl-3-(1-carboxyvinyl)-D-glucosamine <=> UDP-N-acetylmuramate. UDP-N-acetylmuramate + NAD+ <=> UDP-N-acetyl-3-(1-carboxyvinyl)-D-glucosamine + NADH + H+ (R03191, EC 1.3.1.98). Catalysed by UDP-N-acetylmuramate dehydrogenase: murB (BM43_759). Alternatively: UDP-N-acetylmuramate + NADP+ <=> UDP-N-acetyl-3-(1-carboxyvinyl)-D-glucosamine + NADPH + H+ (R03192, EC 1.3.1.98). Catalysed by UDP-N-acetylmuramate dehydrogenase: murB.

Tryptophan biosynthesis, chorismate => tryptophan (module M00023, complete in this genome)
1) Chorismate <=> Anthranilate. Chorismate + Ammonia <=> Anthranilate + Pyruvate + H2O (R00985, EC 4.1.3.27). Catalysed by anthranilate synthase component I: trpE (BM43_1862); anthranilate synthase component II: BM43_1861, BM43_2884. Alternatively: Chorismate + L-Glutamine <=> Anthranilate + Pyruvate + L-Glutamate (R00986, EC 4.1.3.27). Catalysed by anthranilate synthase component I: trpE; anthranilate synthase component II: BM43_1861, BM43_2884.
2) Anthranilate <=> N-(5-Phospho-D-ribosyl)anthranilate. N-(5-Phospho-D-ribosyl)anthranilate + Diphosphate <=> Anthranilate + 5-Phospho-alpha-D-ribose 1-diphosphate (R01073, EC 2.4.2.18). Catalysed by anthranilate phosphoribosyltransferase: trpD (BM43_1860).
3) N-(5-Phospho-D-ribosyl)anthranilate <=> 1-(2-Carboxyphenylamino)-1-deoxy-D-ribulose 5-phosphate (R03509, EC 5.3.1.24). Catalysed by phosphoribosylanthranilate isomerase: BM43_5532.
4) 1-(2-Carboxyphenylamino)-1-deoxy-D-ribulose 5-phosphate <=> Indoleglycerol phosphate. 1-(2-Carboxyphenylamino)-1-deoxy-D-ribulose 5-phosphate <=> Indoleglycerol phosphate + CO2 + H2O (R03508, EC 4.1.1.48). Catalysed by indole-3-glycerol phosphate synthase: BM43_1859.
5) Indoleglycerol phosphate <=> L-Tryptophan. L-Serine + Indoleglycerol phosphate <=> L-Tryptophan + D-Glyceraldehyde 3-phosphate + H2O (R02722, EC 4.2.1.20). Catalysed by tryptophan synthase alpha chain: trpA (BM43_5529); tryptophan synthase beta chain: trpB (BM43_5531).

Ornithine biosynthesis, glutamate => ornithine (module M00028, complete in this genome)
1) L-Glutamate <=> N-Acetyl-L-glutamate. Acetyl-CoA + L-Glutamate <=> CoA + N-Acetyl-L-glutamate (R00259, EC 2.3.1.1). Catalysed by glutamate N-acetyltransferase / amino-acid N-acetyltransferase: argJ (BM43_1900); amino-acid N-acetyltransferase: argA (BM43_287).
2) N-Acetyl-L-glutamate <=> N-Acetyl-L-glutamate 5-phosphate. ATP + N-Acetyl-L-glutamate <=> ADP + N-Acetyl-L-glutamate 5-phosphate (R02649, EC 2.7.2.8). Catalysed by acetylglutamate kinase: argB (BM43_1318).
3) N-Acetyl-L-glutamate 5-phosphate <=> N-Acetyl-L-glutamate 5-semialdehyde. N-Acetyl-L-glutamate 5-semialdehyde + Orthophosphate + NADP+ <=> N-Acetyl-L-glutamate 5-phosphate + NADPH + H+ (R03443, EC 1.2.1.38). Catalysed by N-acetyl-gamma-glutamyl-phosphate reductase: argC (BM43_1643).
4) N-Acetyl-L-glutamate 5-semialdehyde <=> N-Acetylornithine. N-Acetylornithine + 2-Oxoglutarate <=> N-Acetyl-L-glutamate 5-semialdehyde + L-Glutamate (R02283, EC 2.6.1.11). Catalysed by acetylornithine/N-succinyldiaminopimelate aminotransferase: BM43_692.
5) N-Acetylornithine <=> L-Ornithine. N-Acetylornithine + H2O <=> Acetate + L-Ornithine (R00669, EC 3.5.1.16). Catalysed by acetylornithine deacetylase: argE (BM43_3740), argE (BM43_6122), argE (BM43_6256). Alternatively: N-Acetylornithine + L-Glutamate <=> L-Ornithine + N-Acetyl-L-glutamate (R02282, EC 2.3.1.35). Catalysed by glutamate N-acetyltransferase / amino-acid N-acetyltransferase: argJ.

Pyrimidine degradation, uracil => beta-alanine, thymine => 3-aminoisobutanoate (module M00046, complete in this genome)
1) Uracil <=> 5,6-Dihydrouracil. 5,6-Dihydrouracil + NAD+ <=> Uracil + NADH + H+ (R00977, EC 1.3.1.1). Catalysed by dihydropyrimidine dehydrogenase (NAD+) subunit PreT: BM43_5490; dihydropyrimidine dehydrogenase (NAD+) subunit PreA: BM43_5489.
2) 5,6-Dihydrouracil <=> 3-Ureidopropionate. 5,6-Dihydrouracil + H2O <=> 3-Ureidopropionate (R02269, EC 3.5.2.2). Catalysed by dihydropyrimidinase: hydA (BM43_5487).
3) 3-Ureidopropionate <=> beta-Alanine. 3-Ureidopropionate + H2O <=> beta-Alanine + CO2 + Ammonia (R00905, EC 3.5.1.6). Catalysed by beta-ureidopropionase / N-carbamoyl-L-amino-acid hydrolase: BM43_1681, BM43_3463, BM43_5491, BM43_6675, BM43_7214.
4) New starting compound: Thymine <=> (R)-5,6-Dihydrothymine. (R)-5,6-Dihydrothymine + NAD+ <=> Thymine + NADH + H+ (R11026, EC 1.3.1.1). Catalysed by dihydropyrimidine dehydrogenase (NAD+) subunit PreT: BM43_5490; dihydropyrimidine dehydrogenase (NAD+) subunit PreA: BM43_5489.
5) (R)-5,6-Dihydrothymine <=> (R)-3-Ureidoisobutyrate. (R)-5,6-Dihydrothymine + H2O <=> (R)-3-Ureidoisobutyrate (R03055, EC 3.5.2.2). Catalysed by dihydropyrimidinase: hydA.
6) (R)-3-Ureidoisobutyrate <=> (R)-3-Amino-2-methylpropanoate. (R)-3-Ureidoisobutyrate + H2O <=> (R)-3-Amino-2-methylpropanoate + CO2 + Ammonia (R04666, EC 3.5.1.6). Catalysed by beta-ureidopropionase / N-carbamoyl-L-amino-acid hydrolase: BM43_1681, BM43_3463, BM43_5491, BM43_6675, BM43_7214.

Glyoxylate cycle (module M00012, complete in this genome)
1) Acetyl-CoA + Oxaloacetate <=> Citrate. Reaction R00351 (BM43_4057, gltA, BM43_737, BM43_6617), as in step 1 of module M00009.
2) Citrate <=> cis-Aconitate. Reaction R01325 (acnA, acnB), as in step 2 of module M00009.
3) cis-Aconitate <=> Isocitrate. Reaction R01900 (acnA, acnB), as in step 2 of module M00009.
4) Isocitrate <=> Glyoxylate. Isocitrate <=> Succinate + Glyoxylate (R00479, EC 4.1.3.1). Catalysed by isocitrate/methylisocitrate lyase: aceA.
5) Acetyl-CoA + Glyoxylate <=> (S)-Malate. (S)-Malate + CoA <=> Acetyl-CoA + H2O + Glyoxylate (R00472, EC 2.3.3.9). Catalysed by malate synthase: aceB (BM43_3887).
6) (S)-Malate <=> Oxaloacetate. Reaction R00342 (mdh), as in step 10 of module M00009.

Threonine biosynthesis, aspartate => homoserine => threonine (module M00018, complete in this genome)
1) L-Aspartate <=> 4-Phospho-L-aspartate. Reaction R00480 (BM43_100), as in step 1 of module M00016.
2) 4-Phospho-L-aspartate <=> L-Aspartate 4-semialdehyde. Reaction R02291 (asd), as in step 2 of module M00016.
3) L-Aspartate 4-semialdehyde <=> L-Homoserine. L-Homoserine + NAD+ <=> L-Aspartate 4-semialdehyde + NADH + H+ (R01773, EC 1.1.1.3). Catalysed by homoserine dehydrogenase: BM43_3642, BM43_7184. Alternatively: L-Homoserine + NADP+ <=> L-Aspartate 4-semialdehyde + NADPH + H+ (R01775, EC 1.1.1.3). Catalysed by homoserine dehydrogenase: BM43_3642, BM43_7184.
4) L-Homoserine <=> O-Phospho-L-homoserine. ATP + L-Homoserine <=> ADP + O-Phospho-L-homoserine (R01771, EC 2.7.1.39). Catalysed by homoserine kinase type II: thrB (BM43_5816).
5) O-Phospho-L-homoserine <=> L-Threonine. O-Phospho-L-homoserine + H2O <=> L-Threonine + Orthophosphate (R01466, EC 4.2.3.1). Catalysed by threonine synthase: thrC (BM43_3641), BM43_3986.

Nicotinate degradation, nicotinate => fumarate (module M00622, complete in this genome)
1) Nicotinate <=> 6-Hydroxynicotinate. Nicotinate + H2O + 2 Ferricytochrome <=> 6-Hydroxynicotinate + 2 Ferrocytochrome + 2 H+ (R09473, EC 1.17.2.1). Catalysed by nicotinate dehydrogenase subunit A: BM43_2603; nicotinate dehydrogenase subunit B: BM43_2597, BM43_2604.
2) 6-Hydroxynicotinate <=> 2,5-Dihydroxypyridine. 6-Hydroxynicotinate + NADH + Oxygen + H+ <=> 2,5-Dihydroxypyridine + NAD+ + CO2 + H2O (R08764, EC 1.14.13.114). Catalysed by 6-hydroxynicotinate 3-monooxygenase: BM43_2602.
3) 2,5-Dihydroxypyridine <=> N-Formylmaleamic acid. 2,5-Dihydroxypyridine + Oxygen <=> N-Formylmaleamic acid (R09125, EC 1.13.11.9). Catalysed by 2,5-dihydroxypyridine 5,6-dioxygenase: BM43_2599.
4) N-Formylmaleamic acid <=> Maleamate. N-Formylmaleamic acid + H2O <=> Maleamate + Formate (R09126, EC 3.5.1.106). Catalysed by N-formylmaleamate deformylase: BM43_2600.
5) Maleamate <=> Maleic acid. Maleic acid + Ammonia <=> Maleamate + H2O (R03540, EC 3.5.1.107). Catalysed by maleamate amidohydrolase: BM43_2598.
6) Maleic acid <=> Fumarate (R01087, EC 5.2.1.1). Catalysed by maleate isomerase: BM43_2601.

Pyrimidine deoxyribonucleotide biosynthesis, UDP => dTTP (module M00938, complete in this genome)
1) UDP <=> dUDP. Reaction R02018 (BM43_1924, BM43_1925), as in step 7 of module M00053.
2) dUDP <=> dUTP. Reaction R02331 (BM43_3610), as in step 8 of module M00053.
3) dUTP <=> dUMP. dUTP + H2O <=> dUMP + Diphosphate (R02100, EC 3.6.1.23). Catalysed by dUTP diphosphatase: dut (BM43_715).
4) dUMP <=> dTMP. dUMP + 5,10-Methylenetetrahydrofolate <=> Dihydrofolate + dTMP (R02101, EC 2.1.1.45). Catalysed by thymidylate synthase: thyA (BM43_2383).
5) dTMP <=> dTDP. ATP + dTMP <=> ADP + dTDP (R02094, EC 2.7.4.9). Catalysed by dTMP kinase: tmk (BM43_3682).
6) dTDP <=> dTTP. ATP + dTDP <=> ADP + dTTP (R02093, EC 2.7.4.6). Catalysed by nucleoside-diphosphate kinase: BM43_3610.

Adenine ribonucleotide degradation, AMP => Urate (module M00958, complete in this genome)
1) AMP <=> IMP. Reaction R00181. No gene is listed for this step.
2) IMP <=> Inosine. IMP + H2O <=> Inosine + Orthophosphate (R01126, EC 3.1.3.5). Catalysed by 5'/3'-nucleotidase: surE (BM43_3618), surE (BM43_744).
3) From the substrate of step 1: AMP <=> Adenosine. AMP + H2O <=> Adenosine + Orthophosphate (R00183, EC 3.1.3.5). Catalysed by 5'/3'-nucleotidase: surE.
4) Adenosine <=> Inosine. Adenosine + H2O <=> Inosine + Ammonia (R01560, EC 3.5.4.4). Catalysed by purine-nucleoside/S-methyl-5'-thioadenosine phosphorylase / adenosine deaminase: BM43_3587.
5) Inosine <=> Hypoxanthine. Inosine + Orthophosphate <=> Hypoxanthine + alpha-D-Ribose 1-phosphate (R01863, EC 2.4.2.1). Catalysed by purine-nucleoside/S-methyl-5'-thioadenosine phosphorylase / adenosine deaminase: BM43_3587.
6) Hypoxanthine <=> Xanthine. Hypoxanthine + NAD+ + H2O <=> Xanthine + NADH + H+ (R01768, EC 1.17.1.4). Catalysed by xanthine dehydrogenase YagR molybdenum-binding subunit: BM43_6182; xanthine dehydrogenase YagS FAD-binding subunit: BM43_6181; xanthine dehydrogenase small subunit: xdhA (BM43_2141); xanthine dehydrogenase large subunit: xdhB (BM43_2142); xanthine dehydrogenase YagT iron-sulfur-binding subunit: BM43_6180.
7) Xanthine <=> Urate. Xanthine + NAD+ + H2O <=> Urate + NADH + H+ (R02103, EC 1.17.1.4). Catalysed by xanthine dehydrogenase YagR molybdenum-binding subunit: BM43_6182; xanthine dehydrogenase YagS FAD-binding subunit: BM43_6181; xanthine dehydrogenase small subunit: xdhA; xanthine dehydrogenase large subunit: xdhB; xanthine dehydrogenase YagT iron-sulfur-binding subunit: BM43_6180.

Guanine ribonucleotide biosynthesis, IMP => GDP,GTP (module M00050, complete in this genome)
1) IMP <=> Xanthosine 5'-phosphate. IMP + NAD+ + H2O <=> Xanthosine 5'-phosphate + NADH + H+ (R01130, EC 1.1.1.205). Catalysed by IMP dehydrogenase: guaB (BM43_3830).
2) Xanthosine 5'-phosphate <=> GMP. ATP + Xanthosine 5'-phosphate + Ammonia <=> AMP + Diphosphate + GMP (R01230, EC 6.3.5.2). Catalysed by GMP synthase (glutamine-hydrolysing): BM43_1452, BM43_2825, guaA (BM43_3828). Alternatively: ATP + Xanthosine 5'-phosphate + L-Glutamine + H2O <=> AMP + Diphosphate + GMP + L-Glutamate (R01231, EC 6.3.5.2). Catalysed by GMP synthase (glutamine-hydrolysing): BM43_1452, BM43_2825, guaA.
3) GMP <=> GDP. ATP + GMP <=> ADP + GDP (R00332, EC 2.7.4.8). Catalysed by guanylate kinase: gmk (BM43_2290).
4) GDP <=> GTP. ATP + GDP <=> ADP + GTP (R00330, EC 2.7.4.6). Catalysed by nucleoside-diphosphate kinase: BM43_3610.

Pyrimidine ribonucleotide biosynthesis, UMP => UDP/UTP,CDP/CTP (module M00052, complete in this genome)
1) UMP <=> UDP. ATP + UMP <=> ADP + UDP (R00158, EC 2.7.4.22). Catalysed by uridylate kinase: pyrH (BM43_3852).
2) UDP <=> UTP. ATP + UDP <=> ADP + UTP (R00156, EC 2.7.4.6). Catalysed by nucleoside-diphosphate kinase: BM43_3610.
3) UTP <=> CTP. ATP + UTP + Ammonia <=> ADP + Orthophosphate + CTP (R00571, EC 6.3.4.2). Catalysed by CTP synthase: pyrG (BM43_231). Alternatively: ATP + UTP + L-Glutamine + H2O <=> ADP + Orthophosphate + CTP + L-Glutamate (R00573, EC 6.3.4.2). Catalysed by CTP synthase: pyrG.
4) CTP <=> CDP. ATP + CDP <=> ADP + CTP (R00570, EC 2.7.4.6). Catalysed by nucleoside-diphosphate kinase: BM43_3610.

ADP-LDmanHep biosynthesis, sedoheptulose-7P => ADP-LDmanHep (module M00064, complete in this genome)
1) Sedoheptulose 7-phosphate <=> D-glycero-beta-D-manno-Heptose 7-phosphate (R05645, EC 5.3.1.28). Catalysed by D-sedoheptulose 7-phosphate isomerase: BM43_1624.
2) D-glycero-beta-D-manno-Heptose 7-phosphate <=> D-glycero-beta-D-manno-Heptose 1,7-bisphosphate. ATP + D-glycero-beta-D-manno-Heptose 7-phosphate <=> ADP + D-glycero-beta-D-manno-Heptose 1,7-bisphosphate (R05646, EC 2.7.1.167). Catalysed by D-glycero-beta-D-manno-heptose-7-phosphate kinase: rfaE (BM43_2347).
3) D-glycero-beta-D-manno-Heptose 1,7-bisphosphate <=> D-glycero-beta-D-manno-Heptose 1-phosphate. D-glycero-beta-D-manno-Heptose 1,7-bisphosphate + H2O <=> D-glycero-beta-D-manno-Heptose 1-phosphate + Orthophosphate (R05647, EC 3.1.3.82). Catalysed by D-glycero-D-manno-heptose 1,7-bisphosphate phosphatase: BM43_906.
4) D-glycero-beta-D-manno-Heptose 1-phosphate <=> ADP-D-glycero-beta-D-manno-heptose. ATP + D-glycero-beta-D-manno-Heptose 1-phosphate <=> Diphosphate + ADP-D-glycero-beta-D-manno-heptose (R05644, EC 2.7.7.70). Catalysed by D-glycero-beta-D-manno-heptose 1-phosphate adenylyltransferase: rfaE (BM43_1119).
5) ADP-D-glycero-beta-D-manno-heptose <=> ADP-L-glycero-beta-D-manno-heptose (R05176, EC 5.1.3.20). Catalysed by ADP-L-glycero-D-manno-heptose 6-epimerase: rfaD (BM43_2348).

Tyrosine degradation, tyrosine => homogentisate (module M00044, complete in this genome)
1) L-Tyrosine <=> 3-(4-Hydroxyphenyl)pyruvate. L-Tyrosine + 2-Oxoglutarate <=> 3-(4-Hydroxyphenyl)pyruvate + L-Glutamate (R00734, EC 2.6.1.1, 2.6.1.57, 2.6.1.9). Catalysed by aspartate aminotransferase: BM43_4073, BM43_4607; histidinol-phosphate aminotransferase: hisC, BM43_2863; aromatic-amino-acid transaminase: BM43_341, tyrB (BM43_4050), BM43_5069.
2) 3-(4-Hydroxyphenyl)pyruvate <=> Homogentisate. 3-(4-Hydroxyphenyl)pyruvate + Oxygen <=> Homogentisate + CO2 (R02521, EC 1.13.11.27). Catalysed by 4-hydroxyphenylpyruvate dioxygenase: hppD (BM43_1650), BM43_5165.
3) Homogentisate <=> 4-Maleylacetoacetate. Homogentisate + Oxygen <=> 4-Maleylacetoacetate (R02519, EC 1.13.11.5). Catalysed by homogentisate 1,2-dioxygenase: hmgA (BM43_6153).
4) 4-Maleylacetoacetate <=> 4-Fumarylacetoacetate (R03181, EC 5.2.1.2). Catalysed by maleylacetoacetate isomerase: maiA (BM43_1012), maiA (BM43_6151).
5) 4-Fumarylacetoacetate <=> Acetoacetate + Fumarate. Acetoacetate + Fumarate <=> 4-Fumarylacetoacetate + H2O (R01364, EC 3.7.1.2). Catalysed by fumarylacetoacetase: BM43_4153, fahA (BM43_6152); fumarylacetoacetate (FAA) hydrolase: BM43_1124.

Histidine degradation, histidine => N-formiminoglutamate => glutamate (module M00045, complete in this genome)
1) L-Histidine <=> Urocanate. L-Histidine <=> Urocanate + Ammonia (R01168, EC 4.3.1.3). Catalysed by histidine ammonia-lyase: hutH (BM43_302), BM43_3324, BM43_4000.
2) Urocanate <=> 4-Imidazolone-5-propanoate. 4-Imidazolone-5-propanoate <=> Urocanate + H2O (R02914, EC 4.2.1.49). Catalysed by urocanate hydratase: hutU (BM43_300), hutU (BM43_3326).
3) 4-Imidazolone-5-propanoate <=> N-Formimino-L-glutamate. 4-Imidazolone-5-propanoate + H2O <=> N-Formimino-L-glutamate (R02288, EC 3.5.2.7). Catalysed by imidazolonepropionase: hutI (BM43_298).
4) N-Formimino-L-glutamate <=> N-Formyl-L-glutamate. N-Formimino-L-glutamate + H2O <=> N-Formyl-L-glutamate + Ammonia (R02286, EC 3.5.3.13). Catalysed by formimidoylglutamate deiminase: hutF (BM43_297), hutF (BM43_7116).
5) N-Formyl-L-glutamate <=> L-Glutamate. N-Formyl-L-glutamate + H2O <=> Formate + L-Glutamate (R00525, EC 3.5.1.68). Catalysed by N-formylglutamate deformylase: hutG (BM43_296), hutG (BM43_7117).

Pantothenate biosynthesis, valine/L-aspartate => pantothenate (module M00119, complete in this genome)
1) L-Valine <=> 3-Methyl-2-oxobutanoic acid. Reaction R01214 (ilvE), as in step 5 of module M00019.
2) 3-Methyl-2-oxobutanoic acid <=> 2-Dehydropantoate. 5,10-Methylenetetrahydrofolate + 3-Methyl-2-oxobutanoic acid + H2O <=> Tetrahydrofolate + 2-Dehydropantoate (R01226, EC 2.1.2.11). Catalysed by 3-methyl-2-oxobutanoate hydroxymethyltransferase: panB (BM43_2068).
3) 2-Dehydropantoate <=> (R)-Pantoate. (R)-Pantoate + NADP+ <=> 2-Dehydropantoate + NADPH + H+ (R02472, EC 1.1.1.169). Catalysed by 2-dehydropantoate 2-reductase: BM43_3719, BM43_3925, BM43_7058, BM43_7105, BM43_7263, BM43_741.
4) New starting compound: L-Aspartate <=> beta-Alanine. L-Aspartate <=> beta-Alanine + CO2 (R00489, EC 4.1.1.11). Catalysed by aspartate 1-decarboxylase: panD (BM43_637).
5) (R)-Pantoate + beta-Alanine <=> Pantothenate. ATP + (R)-Pantoate + beta-Alanine <=> AMP + Diphosphate + Pantothenate (R02473, EC 6.3.2.1). Catalysed by pantoate--beta-alanine ligase: panC (BM43_636).

Coenzyme A biosynthesis, pantothenate => CoA (module M00120, complete in this genome)
1) Pantothenate <=> D-4'-Phosphopantothenate. ATP + Pantothenate <=> ADP + D-4'-Phosphopantothenate (R03018, EC 2.7.1.33). Catalysed by type III pantothenate kinase: coaX (BM43_1109).
2) D-4'-Phosphopantothenate <=> (R)-4'-Phosphopantothenoyl-L-cysteine. CTP + D-4'-Phosphopantothenate + L-Cysteine <=> CMP + Diphosphate + (R)-4'-Phosphopantothenoyl-L-cysteine (R04231, EC 6.3.2.5). Catalysed by phosphopantothenoylcysteine decarboxylase / phosphopantothenate---cysteine ligase: coaBC (BM43_714).
3) (R)-4'-Phosphopantothenoyl-L-cysteine <=> Pantetheine 4'-phosphate. (R)-4'-Phosphopantothenoyl-L-cysteine <=> Pantetheine 4'-phosphate + CO2 (R03269, EC 4.1.1.36). Catalysed by phosphopantothenoylcysteine decarboxylase / phosphopantothenate---cysteine ligase: coaBC.
4) Pantetheine 4'-phosphate <=> Dephospho-CoA. ATP + Pantetheine 4'-phosphate <=> Diphosphate + Dephospho-CoA (R03035, EC 2.7.7.3). Catalysed by pantetheine-phosphate adenylyltransferase: coaD (BM43_1009).
5) Dephospho-CoA <=> CoA. ATP + Dephospho-CoA <=> ADP + CoA (R00130, EC 2.7.1.24). Catalysed by dephospho-CoA kinase: coaE (BM43_1904).

Biotin biosynthesis, pimeloyl-ACP/CoA => biotin (module M00123, complete in this genome)
1) Pimeloyl-[acyl-carrier protein] <=> 8-Amino-7-oxononanoate. Pimeloyl-[acyl-carrier protein] + L-Alanine <=> 8-Amino-7-oxononanoate + Acyl-carrier protein + CO2 (R10124, EC 2.3.1.47). Catalysed by 8-amino-7-oxononanoate synthase: bioF (BM43_1144), BM43_2099.
2) New starting compound: Pimeloyl-CoA <=> 8-Amino-7-oxononanoate. Pimeloyl-CoA + L-Alanine <=> 8-Amino-7-oxononanoate + CoA + CO2 (R03210, EC 2.3.1.47). Catalysed by 8-amino-7-oxononanoate synthase: bioF, BM43_2099.
3) 8-Amino-7-oxononanoate <=> 7,8-Diaminononanoate. S-Adenosyl-L-methionine + 8-Amino-7-oxononanoate <=> S-Adenosyl-4-methylthio-2-oxobutanoate + 7,8-Diaminononanoate (R03231, EC 2.6.1.62). Catalysed by adenosylmethionine---8-amino-7-oxononanoate aminotransferase: bioA (BM43_1143).
4) 7,8-Diaminononanoate <=> Dethiobiotin. ATP + 7,8-Diaminononanoate + CO2 <=> ADP + Orthophosphate + Dethiobiotin (R03182, EC 6.3.3.3). Catalysed by dethiobiotin synthetase: bioD (BM43_1145).
5) Dethiobiotin <=> Biotin. Dethiobiotin + Sulfur donor + 2 S-Adenosyl-L-methionine + 2 e- + 2 H+ <=> Biotin + 2 L-Methionine + 2 5'-Deoxyadenosine (R01078, EC 2.8.1.6). Catalysed by biotin synthase: bioB (BM43_1146).

Galactonate degradation, De Ley-Doudoroff pathway, galactonate => glycerate-3P (module M00552, complete in this genome)
1) D-Galactonate <=> 2-Dehydro-3-deoxy-D-galactonate. D-Galactonate <=> 2-Dehydro-3-deoxy-D-galactonate + H2O (R03033, EC 4.2.1.6). Catalysed by galactonate dehydratase: BM43_4170, BM43_882.
2) 2-Dehydro-3-deoxy-D-galactonate <=> 2-Dehydro-3-deoxy-6-phospho-D-galactonate. ATP + 2-Dehydro-3-deoxy-D-galactonate <=> ADP + 2-Dehydro-3-deoxy-6-phospho-D-galactonate (R03387, EC 2.7.1.58). Catalysed by 2-dehydro-3-deoxygalactonokinase: BM43_1943.
3) 2-Dehydro-3-deoxy-6-phospho-D-galactonate <=> D-Glyceraldehyde 3-phosphate. 2-Dehydro-3-deoxy-6-phospho-D-galactonate <=> Pyruvate + D-Glyceraldehyde 3-phosphate (R01064, EC 4.1.2.21). Catalysed by 2-dehydro-3-deoxyphosphogalactonate aldolase: BM43_1944.
4) D-Glyceraldehyde 3-phosphate <=> 3-Phospho-D-glyceroyl phosphate. Reaction R01061 (gap), as in step 5 of module M00003.
5) 3-Phospho-D-glyceroyl phosphate <=> 3-Phospho-D-glycerate. Reaction R01512 (BM43_822), as in step 4 of module M00003.

Arginine succinyltransferase pathway, arginine => glutamate (module M00879, complete in this genome)
1) L-Arginine <=> N2-Succinyl-L-arginine. Succinyl-CoA + L-Arginine <=> CoA + N2-Succinyl-L-arginine (R00832, EC 2.3.1.109). Catalysed by arginine N-succinyltransferase: aruF (BM43_2489), astA (BM43_2490).
2) N2-Succinyl-L-arginine <=> N2-Succinyl-L-ornithine. N2-Succinyl-L-arginine + 2 H2O <=> N2-Succinyl-L-ornithine + CO2 + 2 Ammonia (R04189, EC 3.5.3.23). Catalysed by succinylarginine dihydrolase: astB (BM43_2492).
3) N2-Succinyl-L-ornithine <=> N-Succinyl-L-glutamate 5-semialdehyde. N2-Succinyl-L-ornithine + 2-Oxoglutarate <=> N-Succinyl-L-glutamate 5-semialdehyde + L-Glutamate (R04217, EC 2.6.1.81). Catalysed by succinylornithine aminotransferase: astC (BM43_2488).
4) N-Succinyl-L-glutamate 5-semialdehyde <=> N-Succinyl-L-glutamate. N-Succinyl-L-glutamate 5-semialdehyde + NAD+ + H2O <=> N-Succinyl-L-glutamate + NADH + H+ (R05049, EC 1.2.1.71). Catalysed by succinylglutamic semialdehyde dehydrogenase: astD (BM43_2491).
5) N-Succinyl-L-glutamate <=> L-Glutamate. N-Succinyl-L-glutamate + H2O <=> L-Glutamate + Succinate (R00411, EC 3.5.1.96). Catalysed by succinylglutamate desuccinylase: astE (BM43_2493).

Molybdenum cofactor biosynthesis, GTP => molybdenum cofactor (module M00880, complete in this genome)
1) GTP <=> (8S)-3',8-Cyclo-7,8-dihydroguanosine 5'-triphosphate. GTP + S-Adenosyl-L-methionine + Reduced acceptor <=> (8S)-3',8-Cyclo-7,8-dihydroguanosine 5'-triphosphate + 5'-Deoxyadenosine + L-Methionine + Acceptor (R09394, EC 4.1.99.22). Catalysed by GTP 3',8-cyclase: moaA (BM43_2410).
2) (8S)-3',8-Cyclo-7,8-dihydroguanosine 5'-triphosphate <=> Precursor Z. (8S)-3',8-Cyclo-7,8-dihydroguanosine 5'-triphosphate + H2O <=> Precursor Z + Diphosphate (R11372, EC 4.6.1.17). Catalysed by cyclic pyranopterin monophosphate synthase: moaC (BM43_831).
3) Precursor Z <=> Molybdopterin. Precursor Z + 2 Thiocarboxy-[sulfur-carrier protein] <=> Molybdopterin + 2 Sulfur-carrier protein (R09395, EC 2.8.1.12). Catalysed by molybdopterin synthase catalytic subunit: BM43_3638.
4) Molybdopterin <=> Adenylated molybdopterin. ATP + Molybdopterin <=> Diphosphate + Adenylated molybdopterin (R09726, EC 2.7.7.75). Catalysed by molybdopterin adenylyltransferase: BM43_2375.
5) Adenylated molybdopterin <=> Molybdoenzyme molybdenum cofactor. Adenylated molybdopterin + Molybdate <=> Molybdoenzyme molybdenum cofactor + AMP + H2O (R09735, EC 2.10.1.1). Catalysed by molybdopterin molybdotransferase: BM43_2408, BM43_3640.

Adenine ribonucleotide biosynthesis, IMP => ADP,ATP (module M00049, complete in this genome)
1) IMP <=> N6-(1,2-Dicarboxyethyl)-AMP. GTP + IMP + L-Aspartate <=> GDP + Orthophosphate + N6-(1,2-Dicarboxyethyl)-AMP (R01135, EC 6.3.4.4). Catalysed by adenylosuccinate synthase: purA (BM43_3596).
2) N6-(1,2-Dicarboxyethyl)-AMP <=> AMP. N6-(1,2-Dicarboxyethyl)-AMP <=> Fumarate + AMP (R01083, EC 4.3.2.2). Catalysed by adenylosuccinate lyase: purB.
3) AMP <=> ADP. ATP + AMP <=> 2 ADP (R00127, EC 2.7.4.3). Catalysed by adenylate kinase: adk (BM43_752).
4) ADP <=> ATP. ATP + NDP <=> ADP + Nucleoside triphosphate (R00331, EC 2.7.4.6). Catalysed by nucleoside-diphosphate kinase: BM43_3610.

CMP-KDO biosynthesis, ribulose-5P => CMP-KDO (module M00063, complete in this genome)
1) D-Ribulose 5-phosphate <=> D-Arabinose 5-phosphate. D-Arabinose 5-phosphate <=> D-Ribulose 5-phosphate (R01530, EC 5.3.1.13). Catalysed by arabinose-5-phosphate isomerase: BM43_4409, BM43_987.
2) D-Arabinose 5-phosphate <=> 3-Deoxy-D-manno-octulosonate 8-phosphate. 3-Deoxy-D-manno-octulosonate 8-phosphate + Orthophosphate <=> Phosphoenolpyruvate + D-Arabinose 5-phosphate + H2O (R03254, EC 2.5.1.55). Catalysed by 2-dehydro-3-deoxyphosphooctonate aldolase (KDO 8-P synthase): kdsA (BM43_230), kdsA (BM43_4406).
3) 3-Deoxy-D-manno-octulosonate 8-phosphate <=> 3-Deoxy-D-manno-octulosonate. 3-Deoxy-D-manno-octulosonate 8-phosphate + H2O <=> 3-Deoxy-D-manno-octulosonate + Orthophosphate (R03350, EC 3.1.3.45). Catalysed by 3-deoxy-D-manno-octulosonate 8-phosphate phosphatase (KDO 8-P phosphatase): kdsC (BM43_4407), BM43_988.
4) 3-Deoxy-D-manno-octulosonate <=> CMP-3-deoxy-D-manno-octulosonate. CTP + 3-Deoxy-D-manno-octulosonate <=> Diphosphate + CMP-3-deoxy-D-manno-octulosonate (R03351, EC 2.7.7.38). Catalysed by 3-deoxy-manno-octulosonate cytidylyltransferase (CMP-KDO synthetase): kdsB (BM43_4408), kdsB (BM43_751).

Entner-Doudoroff pathway, glucose-6P => glyceraldehyde-3P + pyruvate (module M00008, complete in this genome)
1) beta-D-Glucose 6-phosphate <=> D-Glucono-1,5-lactone 6-phosphate. Reaction R02736 (zwf), as in step 1 of module M00004.
2) D-Glucono-1,5-lactone 6-phosphate <=> 6-Phospho-D-gluconate. Reaction R02035 (pgl, BM43_267, BM43_2906, BM43_3417, BM43_3991, BM43_4356, BM43_4827, BM43_525, BM43_6102), as in step 2 of module M00004.
